AGORA2 Bacteroides vulgatus ERR2221272: Terpenoid backbone biosynthesis
Organism: Bacteroides vulgatus ERR2221272
12 reactions and 9 genes.

1. 1-deoxy-D-xylulose 5-phosphate synthase (DXPS), EC 4.1.3.37
   Glyceraldehyde 3-phosphate + H+ + Pyruvate => CO2 + 1-deoxy-D-xylulose 5-phosphate  (cytosol)
   Genes: ERR2221272.contigs.RAST.CDS.4407 or ERR2221272.contigs.RAST.CDS.865
   MetaNetX MNXR55306

2. 1-deoxy-D-xylulose reductoisomerase, reversible (DXPRIr), EC 1.1.1.267
   1-deoxy-D-xylulose 5-phosphate + H+ + NADPH <=> 2-C-methyl-D-erythritol 4-phosphate + NADP+  (cytosol)
   Genes: ERR2221272.contigs.RAST.CDS.1964
   MetaNetX MNXR1818

3. 2-C-methyl-D-erythritol 4-phosphate cytidylyltransferase (MEPCT), EC 2.7.7.60
   2-C-methyl-D-erythritol 4-phosphate + CTP + H+ => 4-(cytidine 5-diphospho)-2-C-methyl-D-erythritol + Diphosphate  (cytosol)
   Genes: ERR2221272.contigs.RAST.CDS.402 or ERR2221272.contigs.RAST.CDS.3837
   MetaNetX MNXR69431

4. 4-(cytidine 5-diphospho)-2-C-methyl-D-erythritol kinase (CDPMEK), EC 2.7.1.148
   4-(cytidine 5-diphospho)-2-C-methyl-D-erythritol + ATP => 2-phospho-4-(cytidine 5-diphospho)-2-C-methyl-D-erythritol + ADP + H+  (cytosol)
   Genes: ERR2221272.contigs.RAST.CDS.1091
   MetaNetX MNXR1102

5. 2-C-methyl-D-erythritol 2,4-cyclodiphosphate synthase (MECDPS), EC 4.6.1.12
   2-phospho-4-(cytidine 5-diphospho)-2-C-methyl-D-erythritol => 2-C-methyl-D-erythritol 2,4-cyclodiphosphate + CMP  (cytosol)
   Genes: ERR2221272.contigs.RAST.CDS.1951
   MetaNetX MNXR3474

6. 2C-methyl-D-erythritol 2,4 cyclodiphosphate dehydratase (MECDPDH2), EC 1.17.7.1
   2-C-methyl-D-erythritol 2,4-cyclodiphosphate + NADH => 1-hydroxy-2-methyl-2-(E)-butenyl 4-diphosphate + H2O + NAD+  (cytosol)
   Genes: ERR2221272.contigs.RAST.CDS.3264
   MetaNetX MNXR55700

7. 1-hydroxy-2-methyl-2-(E)-butenyl 4-diphosphate reductase (dmpp) (DMPPS), EC 1.17.1.2
   1-hydroxy-2-methyl-2-(E)-butenyl 4-diphosphate + H+ + NADH => Dimethylallyl diphosphate + H2O + NAD+  (cytosol)
   Genes: ERR2221272.contigs.RAST.CDS.3062
   MetaNetX MNXR68731

8. 4-hydroxy-3-methylbut-2-enyl diphosphate reductase (NADP), reversible (DMPPS2r), EC 1.17.1.2
   1-hydroxy-2-methyl-2-(E)-butenyl 4-diphosphate + H+ + NADPH <=> Dimethylallyl diphosphate + H2O + NADP+  (cytosol)
   Genes: ERR2221272.contigs.RAST.CDS.3062
   MetaNetX MNXR71767

9. 1-hydroxy-2-methyl-2-(E)-butenyl 4-diphosphate reductase (ipdp) (IPDPS), EC 1.17.1.2
   1-hydroxy-2-methyl-2-(E)-butenyl 4-diphosphate + H+ + NADH => H2O + Isopentenyl diphosphate + NAD+  (cytosol)
   Genes: ERR2221272.contigs.RAST.CDS.3062
   MetaNetX MNXR55660

10. all-trans-Heptaprenyltransferase (HETT), EC 2.5.1.90
   all-trans-Heptaprenyl diphosphate + Isopentenyl diphosphate => all-trans-Octaprenyl diphosphate + Diphosphate  (cytosol)
   MetaNetX MNXR74518

11. prenyl transferase (PREN), EC 2.5.1.30
   Farnesyl diphosphate + 4 Isopentenyl diphosphate => all-trans-Heptaprenyl diphosphate + 4 Diphosphate  (cytosol)

12. isopentenyl-diphosphateNAD(P)+ oxidoreductase (IPDPS2), EC 1.17.1.2
   1-hydroxy-2-methyl-2-(E)-butenyl 4-diphosphate + H+ + NADPH => H2O + Isopentenyl diphosphate + NADP+  (cytosol)
   Genes: ERR2221272.contigs.RAST.CDS.3062
   MetaNetX MNXR57060

Genes: ERR2221272.contigs.RAST.CDS.1091, ERR2221272.contigs.RAST.CDS.3062, ERR2221272.contigs.RAST.CDS.1964, ERR2221272.contigs.RAST.CDS.4407, ERR2221272.contigs.RAST.CDS.865, ERR2221272.contigs.RAST.CDS.3264, ERR2221272.contigs.RAST.CDS.1951, ERR2221272.contigs.RAST.CDS.402, ERR2221272.contigs.RAST.CDS.3837